# phospholipid biosynthesis (PE(16:0/10:0(3-OH))) (PW001741)

Organism: Escherichia coli K-12 MG1655
Source: ECMDB

## Proteins
1-acyl-sn-glycerol-3-phosphate acyltransferase (plsC, b3018, P26647); Acyl carrier protein (acpP, b1094, P0A6A8); CDP-diacylglycerol--serine O-phosphatidyltransferase (pssA, b2585, P23830); Glycerol-3-phosphate acyltransferase (plsB, b4041, P0A7A7); Glycerol-3-phosphate dehydrogenase [NAD(P)+] (gpsA, b3608, P0A6S7); Phosphatidate cytidylyltransferase (cdsA, b0175, P0ABG1); Phosphatidylserine decarboxylase proenzyme (psd, b4160, P0A8K1)

## Metabolites
CDP-DG(16:0/10:0); Carbon dioxide; Coenzyme A; Cytidine monophosphate; Cytidine triphosphate; DG(16:0/10:0/0:0); DG(19:1(9Z)/18:1(9Z)/0:0); Dihydroxyacetone phosphate; Glycerol 3-phosphate; Hydrogen ion; L-Serine; LPA(18:1(9Z)/0:0); NADP; NADPH; Octadecenoyl-CoA (N-C18:1CoA); PE(16:0/10:0(3-OH)); PS(16:0/10:0(3-OH)); Pyrophosphate; Stearoyl-CoA

## Reactions of these enzymes among the pathway's metabolites
1. Dihydroxyacetone phosphate + Hydrogen Ion + NADPH => NADP + Glycerol 3-phosphate; enzyme: Glycerol-3-phosphate dehydrogenase [NAD(P)+] (gpsA)
2. DG(16:0/10:0/0:0) + Cytidine triphosphate + Hydrogen Ion => CDP-DG(16:0/10:0) + Pyrophosphate; enzyme: Phosphatidate cytidylyltransferase (cdsA)
3. CDP-DG(16:0/10:0) + L-Serine => PS(16:0/10:0(3-OH)) + Cytidine monophosphate + Hydrogen Ion; enzyme: CDP-diacylglycerol--serine O-phosphatidyltransferase (pssA)
4. PS(16:0/10:0(3-OH)) + Hydrogen Ion => PE(16:0/10:0(3-OH)) + Carbon dioxide; enzyme: Phosphatidylserine decarboxylase proenzyme (psd)